Shewanella_baltica_S30_bc25__testmultiplegenomes_RAST_fbamodel_SEED_model (TheMEMOLab/SalmonMicrobialGenomeAtlas_SMGA): Purine metabolism
Organism: Shewanella baltica
73 reactions and 57 genes.
The model file names no subsystems; reactions are grouped by the subsystem or pathway that their identifiers have in BiGG, VMH, KEGG or MetaCyc, so a group may be only a fragment of its pathway.

1. ATP:AMP phosphotransferase (rxn00097_c0), EC 2.7.4.3
   ATP + AMP + H+ <-> 2 ADP  (cytosol_0)
   Genes: Shewanella_baltica_S30_bc25__testmultiplegenomes.RAST.CDS.1825

2. ATP:sulfate adenylyltransferase (rxn00379_c0), EC 2.7.7.4
   ATP + Sulfate <-> PPi + APS  (cytosol_0)
   Genes: Shewanella_baltica_S30_bc25__testmultiplegenomes.RAST.CDS.3654 or Shewanella_baltica_S30_bc25__testmultiplegenomes.RAST.CDS.3653

3. ATP:adenylylsulfate 3'-phosphotransferase (rxn00361_c0), EC 2.7.1.25
   ATP + APS -> ADP + 3-phosphoadenylylsulfate + H+  (cytosol_0)
   Genes: Shewanella_baltica_S30_bc25__testmultiplegenomes.RAST.CDS.3651

4. XTP pyrophosphohydrolase (rxn01962_c0), EC 3.6.1.-, 3.6.1.19, 3.6.1.66
   H2O + XTP -> PPi + 2 H+ + XMP  (cytosol_0)
   Genes: Shewanella_baltica_S30_bc25__testmultiplegenomes.RAST.CDS.3198

5. Xanthosine-5'-phosphate:L-glutamine amido-ligase (AMP-forming) (rxn00917_c0), EC 6.3.5.2
   H2O + ATP + L-Glutamine + XMP -> PPi + AMP + L-Glutamate + 3 H+ + GMP  (cytosol_0)
   Genes: Shewanella_baltica_S30_bc25__testmultiplegenomes.RAST.CDS.1354 or Shewanella_baltica_S30_bc25__testmultiplegenomes.RAST.CDS.1354

6. Guanosine 5'-monophosphate phosphohydrolase (rxn00913_c0), EC 3.1.3.5
   H2O + GMP -> Phosphate + Guanosine  (cytosol_0)
   Genes: Shewanella_baltica_S30_bc25__testmultiplegenomes.RAST.CDS.1193 or (Shewanella_baltica_S30_bc25__testmultiplegenomes.RAST.CDS.3161 or Shewanella_baltica_S30_bc25__testmultiplegenomes.RAST.CDS.1778) or (Shewanella_baltica_S30_bc25__testmultiplegenomes.RAST.CDS.2668 or Shewanella_baltica_S30_bc25__testmultiplegenomes.RAST.CDS.1193)

7. guanosine phosphate alpha D ribosyltransferase (rxn01548_c0), EC 2.4.2.1, 2.4.2.15
   Phosphate + Guanosine <-> Guanine + Ribose 1-phosphate  (cytosol_0)
   Genes: Shewanella_baltica_S30_bc25__testmultiplegenomes.RAST.CDS.1106 or Shewanella_baltica_S30_bc25__testmultiplegenomes.RAST.CDS.3239

8. GMP diphosphate 5 phospho alpha D ribosyltransferase (rxn00915_c0), EC 2.4.2.22, 2.4.2.7, 2.4.2.8
   PRPP + Guanine -> PPi + H+ + GMP  (cytosol_0)
   Genes: Shewanella_baltica_S30_bc25__testmultiplegenomes.RAST.CDS.733 or Shewanella_baltica_S30_bc25__testmultiplegenomes.RAST.CDS.798

9. Deoxyguanosine:orthophosphate ribosyltransferase (rxn01446_c0), EC 2.4.2.1, 2.4.2.4
   Phosphate + Deoxyguanosine <-> Guanine + deoxyribose-1-phosphate  (cytosol_0)
   Genes: Shewanella_baltica_S30_bc25__testmultiplegenomes.RAST.CDS.1106 or Shewanella_baltica_S30_bc25__testmultiplegenomes.RAST.CDS.3239

10. Deoxyadenosine:orthophosphate ribosyltransferase (rxn01859_c0), EC 2.4.2.1
   Phosphate + Deoxyadenosine <-> Adenine + deoxyribose-1-phosphate  (cytosol_0)
   Genes: Shewanella_baltica_S30_bc25__testmultiplegenomes.RAST.CDS.1106 or Shewanella_baltica_S30_bc25__testmultiplegenomes.RAST.CDS.3239

11. AMP diphosphate phospho D ribosyltransferase (rxn00139_c0), EC 2.4.2.7, 2.4.2.8
   PRPP + Adenine -> PPi + AMP + H+  (cytosol_0)
   Genes: Shewanella_baltica_S30_bc25__testmultiplegenomes.RAST.CDS.1788

12. Adenosine phosphate alpha D ribosyltransferase (rxn01138_c0), EC 2.4.2.1
   Phosphate + Adenosine <-> Adenine + Ribose 1-phosphate  (cytosol_0)
   Genes: Shewanella_baltica_S30_bc25__testmultiplegenomes.RAST.CDS.1106 or Shewanella_baltica_S30_bc25__testmultiplegenomes.RAST.CDS.3239

13. inosine phosphate alpha D ribosyltransferase (rxn01358_c0), EC 2.4.2.1, 2.4.2.15
   Phosphate + Inosine <-> HYXN + Ribose 1-phosphate  (cytosol_0)
   Genes: Shewanella_baltica_S30_bc25__testmultiplegenomes.RAST.CDS.1106 or Shewanella_baltica_S30_bc25__testmultiplegenomes.RAST.CDS.3239

14. IMP diphosphate phospho D ribosyltransferase (rxn00836_c0), EC 2.4.2.8
   PRPP + HYXN -> PPi + H+ + IMP  (cytosol_0)
   Genes: Shewanella_baltica_S30_bc25__testmultiplegenomes.RAST.CDS.798 or Shewanella_baltica_S30_bc25__testmultiplegenomes.RAST.CDS.733

15. IMP:L-aspartate ligase (GDP-forming) (rxn00838_c0), EC 6.3.4.4
   GTP + L-Aspartate + IMP -> Phosphate + GDP + 2 H+ + Adenylosuccinate  (cytosol_0)
   Genes: Shewanella_baltica_S30_bc25__testmultiplegenomes.RAST.CDS.3898 or Shewanella_baltica_S30_bc25__testmultiplegenomes.RAST.CDS.1136

16. N6 1 2 dicarboxyethylAMP AMP lyase fumarate forming (rxn00800_c0), EC 4.3.2.2
   Adenylosuccinate <-> AMP + Fumarate  (cytosol_0)
   Genes: Shewanella_baltica_S30_bc25__testmultiplegenomes.RAST.CDS.1959 or Shewanella_baltica_S30_bc25__testmultiplegenomes.RAST.CDS.1959

17. 1 5 Phosphoribosyl 5 amino 4 N succinocarboxamide imidazole AMP lyase (rxn03136_c0), EC 4.3.2.2
   SAICAR <-> H+ + Fumarate + AICAR  (cytosol_0)
   Genes: Shewanella_baltica_S30_bc25__testmultiplegenomes.RAST.CDS.1959

18. 1 5 Phosphoribosyl 5 amino 4 imidazolecarboxamide pyrophosphate phosphoribosyltransferase (rxn03039_c0), EC 2.4.2.7
   PPi + H+ + AICAR <-> PRPP + 5-Amino-4-imidazolecarboxyamide  (cytosol_0)
   Genes: Shewanella_baltica_S30_bc25__testmultiplegenomes.RAST.CDS.1788

19. 5 phosphoribosylamine diphosphate phospho alpha D ribosyltransferase glutamate amidating (rxn00790_c0), EC 2.4.2.14
   H2O + L-Glutamine + PRPP -> PPi + L-Glutamate + H+ + 5-Phosphoribosylamine  (cytosol_0)
   Genes: Shewanella_baltica_S30_bc25__testmultiplegenomes.RAST.CDS.1615

20. 5-Phospho-D-ribosylamine:glycine ligase (ADP-forming) (rxn02895_c0), EC 6.3.4.13
   ATP + Glycine + 5-Phosphoribosylamine -> ADP + Phosphate + H+ + GAR  (cytosol_0)
   Genes: Shewanella_baltica_S30_bc25__testmultiplegenomes.RAST.CDS.447

21. 10 Formyltetrahydrofolate 5 phosphoribosylglycinamide formyltransferase (rxn03004_c0), EC 2.1.2.2
   10-Formyltetrahydrofolate + GAR <-> H+ + Tetrahydrofolate + N-Formyl-GAR  (cytosol_0)
   Genes: Shewanella_baltica_S30_bc25__testmultiplegenomes.RAST.CDS.2764

22. 10 Formyltetrahydrofolate 5 phosphoribosyl 5 amino 4 imidazolecarboxamide formyltransferase (rxn03137_c0), EC 2.1.2.3
   10-Formyltetrahydrofolate + AICAR <-> Tetrahydrofolate + FAICAR  (cytosol_0)
   Genes: Shewanella_baltica_S30_bc25__testmultiplegenomes.RAST.CDS.448

23. IMP 1,2-hydrolase (decyclizing) (rxn00832_c0), EC 2.1.2.3, 3.5.4.10
   H2O + IMP <-> FAICAR  (cytosol_0)
   Genes: Shewanella_baltica_S30_bc25__testmultiplegenomes.RAST.CDS.448

24. 5 Phosphoribosylformylglycinamide L glutamine amido ligase ADP forming (rxn03084_c0), EC 6.3.5.3
   H2O + ATP + L-Glutamine + N-Formyl-GAR -> ADP + Phosphate + L-Glutamate + H+ + 5'-Phosphoribosylformylglycinamidine  (cytosol_0)
   Genes: Shewanella_baltica_S30_bc25__testmultiplegenomes.RAST.CDS.1358 and Shewanella_baltica_S30_bc25__testmultiplegenomes.RAST.CDS.1358

25. 2 Formamido N1 5 phosphoribosylacetamidine cyclo ligase ADP forming (rxn02937_c0), EC 6.3.3.1
   ATP + 5'-Phosphoribosylformylglycinamidine -> ADP + Phosphate + H+ + AIR  (cytosol_0)
   Genes: Shewanella_baltica_S30_bc25__testmultiplegenomes.RAST.CDS.2763

26. 5 amino 1 5 phospho D ribosylimidazole carbon dioxide ligase ADP forming (rxn05114_c0), EC 6.3.4.18
   ATP + H2CO3 + AIR -> ADP + Phosphate + H+ + 5-phosphoribosyl-5-carboxyaminoimidazole  (cytosol_0)
   Genes: Shewanella_baltica_S30_bc25__testmultiplegenomes.RAST.CDS.3458

27. 5-carboxyamino-1-(5-phospho-D-ribosyl)imidazole carboxymutase (rxn05115_c0), EC 5.4.99.18
   5-phosphoribosyl-5-carboxyaminoimidazole <-> 5'-Phosphoribosyl-4-carboxy-5-aminoimidazole  (cytosol_0)
   Genes: Shewanella_baltica_S30_bc25__testmultiplegenomes.RAST.CDS.3457

28. 1 5 Phosphoribosyl 5 amino 4 carboxyimidazole L aspartate ligase ADP forming (rxn03147_c0), EC 6.3.2.6
   ATP + L-Aspartate + 5'-Phosphoribosyl-4-carboxy-5-aminoimidazole -> ADP + Phosphate + H+ + SAICAR  (cytosol_0)
   Genes: Shewanella_baltica_S30_bc25__testmultiplegenomes.RAST.CDS.4039

29. Inosine 5'-monophosphate phosphohydrolase (rxn00831_c0), EC 3.1.3.5, 3.1.3.99
   H2O + IMP -> Phosphate + Inosine  (cytosol_0)
   Genes: Shewanella_baltica_S30_bc25__testmultiplegenomes.RAST.CDS.1193 or (Shewanella_baltica_S30_bc25__testmultiplegenomes.RAST.CDS.3161 or Shewanella_baltica_S30_bc25__testmultiplegenomes.RAST.CDS.1778) or (Shewanella_baltica_S30_bc25__testmultiplegenomes.RAST.CDS.2668 or Shewanella_baltica_S30_bc25__testmultiplegenomes.RAST.CDS.1193)

30. ATP:inosine 5'-phosphotransferase (rxn00835_c0), EC 2.7.1.73
   ATP + Inosine -> ADP + H+ + IMP  (cytosol_0)
   Genes: Shewanella_baltica_S30_bc25__testmultiplegenomes.RAST.CDS.1827

31. IMP:NAD+ oxidoreductase (rxn00834_c0), EC 1.1.1.205
   H2O + NAD + IMP <-> NADH + H+ + XMP  (cytosol_0)
   Genes: Shewanella_baltica_S30_bc25__testmultiplegenomes.RAST.CDS.1353

32. Xanthosine 5'-phosphate phosphohydrolase (rxn01961_c0), EC 3.1.3.5
   H2O + XMP -> Phosphate + Xanthosine  (cytosol_0)
   Genes: Shewanella_baltica_S30_bc25__testmultiplegenomes.RAST.CDS.1193 or (Shewanella_baltica_S30_bc25__testmultiplegenomes.RAST.CDS.3161 or Shewanella_baltica_S30_bc25__testmultiplegenomes.RAST.CDS.1778) or (Shewanella_baltica_S30_bc25__testmultiplegenomes.RAST.CDS.2668 or Shewanella_baltica_S30_bc25__testmultiplegenomes.RAST.CDS.1193)

33. Xanthosine:orthophosphate ribosyltransferase (rxn01649_c0), EC 2.4.2.-, 2.4.2.1
   Phosphate + Xanthosine <-> XAN + Ribose 1-phosphate  (cytosol_0)
   Genes: Shewanella_baltica_S30_bc25__testmultiplegenomes.RAST.CDS.1106 or Shewanella_baltica_S30_bc25__testmultiplegenomes.RAST.CDS.3239

34. Deoxyinosine:orthophosphate ribosyltransferase (rxn01985_c0), EC 2.4.2.1, 2.4.2.4
   Phosphate + Deoxyinosine <-> HYXN + deoxyribose-1-phosphate  (cytosol_0)
   Genes: Shewanella_baltica_S30_bc25__testmultiplegenomes.RAST.CDS.1106 or Shewanella_baltica_S30_bc25__testmultiplegenomes.RAST.CDS.3239

35. ATP guanosine 5 phosphotransferase (rxn00914_c0), EC 2.7.1.73
   ATP + Guanosine -> ADP + H+ + GMP  (cytosol_0)
   Genes: Shewanella_baltica_S30_bc25__testmultiplegenomes.RAST.CDS.1827

36. 2 Deoxyguanosine 5 triphosphate oxydized thioredoxin 2 oxidoreductase (rxn05234_c0), EC 1.17.4.2
   GTP + trdrd -> H2O + dGTP + trdox  (cytosol_0)
   Genes: Shewanella_baltica_S30_bc25__testmultiplegenomes.RAST.CDS.2847

37. dGTP pyruvate 2 O phosphotransferase (rxn01354_c0), EC 2.7.1.40
   Pyruvate + dGTP <-> Phosphoenolpyruvate + H+ + dGDP  (cytosol_0)
   Genes: Shewanella_baltica_S30_bc25__testmultiplegenomes.RAST.CDS.3573 or Shewanella_baltica_S30_bc25__testmultiplegenomes.RAST.CDS.2132

38. dATP pyruvate 2 O phosphotransferase (rxn00840_c0), EC 2.7.1.40
   Pyruvate + dATP <-> Phosphoenolpyruvate + H+ + dADP  (cytosol_0)
   Genes: Shewanella_baltica_S30_bc25__testmultiplegenomes.RAST.CDS.3573 or Shewanella_baltica_S30_bc25__testmultiplegenomes.RAST.CDS.2132

39. ATP dAMP phosphotransferase (rxn01127_c0), EC 2.7.4.11, 2.7.4.3
   ATP + H+ + dAMP <-> ADP + dADP  (cytosol_0)
   Genes: Shewanella_baltica_S30_bc25__testmultiplegenomes.RAST.CDS.1825

40. ATP:(d)GMP phosphotransferase (rxn01509_c0), EC 2.7.4.12, 2.7.4.8
   ATP + H+ + dGMP <-> ADP + dGDP  (cytosol_0)
   Genes: Shewanella_baltica_S30_bc25__testmultiplegenomes.RAST.CDS.4224

41. ATP dGDP phosphotransferase (rxn01353_c0), EC 2.7.4.6
   ADP + dGTP -> ATP + dGDP  (cytosol_0)
   Genes: Shewanella_baltica_S30_bc25__testmultiplegenomes.RAST.CDS.2424

42. 2 Deoxyguanosine 5 triphosphate diphosphohydrolase (rxn01351_c0), EC 3.6.1.-, 3.6.1.19
   H2O + dGTP -> PPi + 2 H+ + dGMP  (cytosol_0)
   Genes: Shewanella_baltica_S30_bc25__testmultiplegenomes.RAST.CDS.1186

43. 2'-Deoxyguanosine 5'-monophosphate phosphohydrolase (rxn01445_c0), EC 3.1.3.5
   H2O + dGMP -> Phosphate + Deoxyguanosine  (cytosol_0)
   Genes: (Shewanella_baltica_S30_bc25__testmultiplegenomes.RAST.CDS.2668 or Shewanella_baltica_S30_bc25__testmultiplegenomes.RAST.CDS.1193) or Shewanella_baltica_S30_bc25__testmultiplegenomes.RAST.CDS.1193 or (Shewanella_baltica_S30_bc25__testmultiplegenomes.RAST.CDS.1778 or Shewanella_baltica_S30_bc25__testmultiplegenomes.RAST.CDS.3161)

44. rxn04457 (rxn04457_c0)
   5-Hydroxy-2-oxo-4-ureido-2,5-dihydro-1H-imidazole-5-carboxylate -> CO2 + (R)-Allantoin  (cytosol_0)
   Genes: unknown gene

45. ATP GDP phosphotransferase (rxn00237_c0), EC 2.7.4.6
   ATP + GDP <-> ADP + GTP  (cytosol_0)
   Genes: Shewanella_baltica_S30_bc25__testmultiplegenomes.RAST.CDS.2424

46. Adenosine 5'-monophosphate phosphohydrolase (rxn00132_c0), EC 3.1.3.5
   H2O + AMP -> Phosphate + Adenosine  (cytosol_0)
   Genes: Shewanella_baltica_S30_bc25__testmultiplegenomes.RAST.CDS.2766 or Shewanella_baltica_S30_bc25__testmultiplegenomes.RAST.CDS.172 or Shewanella_baltica_S30_bc25__testmultiplegenomes.RAST.CDS.1193 or (Shewanella_baltica_S30_bc25__testmultiplegenomes.RAST.CDS.3161 or Shewanella_baltica_S30_bc25__testmultiplegenomes.RAST.CDS.1778)

47. Adenosine aminohydrolase (rxn01137_c0), EC 3.5.4.4
   H2O + H+ + Adenosine -> NH3 + Inosine  (cytosol_0)
   Genes: Shewanella_baltica_S30_bc25__testmultiplegenomes.RAST.CDS.4610

48. Carbamoyl-phosphate:oxamate carbamoyltransferase (rxn02104_c0), EC 2.1.3.5
   Carbamoylphosphate + Oxamate -> Phosphate + Oxalurate  (cytosol_0)
   Genes: Shewanella_baltica_S30_bc25__testmultiplegenomes.RAST.CDS.1308

49. P1 P4 bis5 adenosyl tetraphosphate nucleotidebisphosphohydrolase (rxn00095_c0), EC 3.6.1.41
   H2O + AppppA -> 2 ADP  (cytosol_0)
   Genes: Shewanella_baltica_S30_bc25__testmultiplegenomes.RAST.CDS.3519

50. GDP phosphohydrolase (rxn00236_c0), EC 3.6.1.42, 3.6.1.5, 3.6.1.6
   H2O + GDP -> Phosphate + 2 H+ + GMP  (cytosol_0)
   Genes: Shewanella_baltica_S30_bc25__testmultiplegenomes.RAST.CDS.43

51. ADPribose ribophosphohydrolase (rxn00775_c0), EC 3.6.1.-, 3.6.1.13, 3.6.1.21
   H2O + ADPribose -> AMP + 2 H+ + ribose-5-phosphate  (cytosol_0)
   Genes: Shewanella_baltica_S30_bc25__testmultiplegenomes.RAST.CDS.3816

52. 2 Deoxyadenosine 5 diphosphate oxidized thioredoxin 2 oxidoreductase (rxn05231_c0), EC 1.17.4.1
   ADP + trdrd -> H2O + dADP + trdox  (cytosol_0)
   Genes: Shewanella_baltica_S30_bc25__testmultiplegenomes.RAST.CDS.2328 or Shewanella_baltica_S30_bc25__testmultiplegenomes.RAST.CDS.2327

53. ATP GTP 3 diphosphotransferase (rxn00303_c0), EC 2.7.6.5
   ATP + GTP -> AMP + 2 H+ + Guanosine 5'-triphosphate,3'-diphosphate  (cytosol_0)
   Genes: Shewanella_baltica_S30_bc25__testmultiplegenomes.RAST.CDS.1179 or Shewanella_baltica_S30_bc25__testmultiplegenomes.RAST.CDS.4226

54. Guanosine 3'-diphosphate 5'-triphosphate 5'-phosphohydrolase (rxn02449_c0), EC 3.6.1.11, 3.6.1.40
   H2O + Guanosine 5'-triphosphate,3'-diphosphate -> Phosphate + H+ + Guanosine 3',5'-bis(diphosphate)  (cytosol_0)
   Genes: Shewanella_baltica_S30_bc25__testmultiplegenomes.RAST.CDS.415

55. guanosine 3 5 bisdiphosphate 3 diphosphohydrolase (rxn00242_c0), EC 3.1.7.2
   H2O + Guanosine 3',5'-bis(diphosphate) -> PPi + GDP  (cytosol_0)
   Genes: Shewanella_baltica_S30_bc25__testmultiplegenomes.RAST.CDS.4226

56. ATP diphosphate lyase cyclizing 3 5 cyclic AMP forming (rxn00065_c0), EC 4.6.1.1
   ATP -> PPi + H+ + cAMP  (cytosol_0)
   Genes: Shewanella_baltica_S30_bc25__testmultiplegenomes.RAST.CDS.389 or Shewanella_baltica_S30_bc25__testmultiplegenomes.RAST.CDS.3324 or Shewanella_baltica_S30_bc25__testmultiplegenomes.RAST.CDS.3709

57. Adenosine 3',5'-phosphate 5'-nucleotidohydrolase (rxn00140_c0), EC 3.1.4.17, 3.1.4.53
   H2O + cAMP <-> AMP + H+  (cytosol_0)
   Genes: Shewanella_baltica_S30_bc25__testmultiplegenomes.RAST.CDS.3814

58. 2',3'-Cyclic AMP 3'-nucleotidohydrolase (rxn02521_c0), EC 3.1.4.16
   H2O + 2',3'-Cyclic AMP -> H+ + 3'-AMP  (cytosol_0)
   Genes: Shewanella_baltica_S30_bc25__testmultiplegenomes.RAST.CDS.1723

59. 2',3'-Cyclic GMP 3'-nucleotidohydrolase (rxn03483_c0), EC 3.1.4.16
   H2O + 2',3'-Cyclic GMP -> H+ + Gp  (cytosol_0)
   Genes: Shewanella_baltica_S30_bc25__testmultiplegenomes.RAST.CDS.1723

60. GTP phosphohydrolase (vesicle-releasing) (rxn00241_c0), EC 3.6.1.15, 3.6.1.5, 3.6.5.1
   H2O + GTP -> Phosphate + GDP + H+  (cytosol_0)
   Genes: Shewanella_baltica_S30_bc25__testmultiplegenomes.RAST.CDS.580

61. 2'-Deoxyadenosine 5'-monophosphate phosphohydrolase (rxn01507_c0), EC 3.1.3.5
   H2O + dAMP -> Phosphate + Deoxyadenosine  (cytosol_0)
   Genes: (Shewanella_baltica_S30_bc25__testmultiplegenomes.RAST.CDS.1778 or Shewanella_baltica_S30_bc25__testmultiplegenomes.RAST.CDS.3161) or Shewanella_baltica_S30_bc25__testmultiplegenomes.RAST.CDS.1193 or (Shewanella_baltica_S30_bc25__testmultiplegenomes.RAST.CDS.1193 or Shewanella_baltica_S30_bc25__testmultiplegenomes.RAST.CDS.2668)

62. Deoxyadenosine aminohydrolase (rxn01858_c0), EC 3.5.4.4
   H2O + H+ + Deoxyadenosine -> NH3 + Deoxyinosine  (cytosol_0)
   Genes: Shewanella_baltica_S30_bc25__testmultiplegenomes.RAST.CDS.4610

63. GTP diphosphohydrolase diphosphate forming (rxn00301_c0), EC 3.6.1.19, 3.6.1.8
   H2O + GTP -> PPi + 2 H+ + GMP  (cytosol_0)
   Genes: Shewanella_baltica_S30_bc25__testmultiplegenomes.RAST.CDS.1186

64. 2 Deoxyguanosine 5 diphosphate oxidized thioredoxin 2 oxidoreductase (rxn05233_c0), EC 1.17.4.1
   GDP + trdrd -> H2O + dGDP + trdox  (cytosol_0)
   Genes: (Shewanella_baltica_S30_bc25__testmultiplegenomes.RAST.CDS.247 or Shewanella_baltica_S30_bc25__testmultiplegenomes.RAST.CDS.413) or Shewanella_baltica_S30_bc25__testmultiplegenomes.RAST.CDS.2328 or Shewanella_baltica_S30_bc25__testmultiplegenomes.RAST.CDS.2327

65. ATP diphosphohydrolase diphosphate forming (rxn00063_c0), EC 3.6.1.8
   H2O + ATP -> PPi + AMP + 2 H+  (cytosol_0)
   Genes: Shewanella_baltica_S30_bc25__testmultiplegenomes.RAST.CDS.1186 or Shewanella_baltica_S30_bc25__testmultiplegenomes.RAST.CDS.724

66. ATP dIDP phosphotransferase (rxn02517_c0), EC 2.7.4.6
   ATP + dIDP <-> ADP + dITP  (cytosol_0)
   Genes: Shewanella_baltica_S30_bc25__testmultiplegenomes.RAST.CDS.2424

67. 2'-Deoxyinosine-5'-triphosphate pyrophosphohydrolase (rxn02518_c0), EC 3.6.1.-, 3.6.1.19
   H2O + dITP -> PPi + 2 H+ + dIMP  (cytosol_0)
   Genes: Shewanella_baltica_S30_bc25__testmultiplegenomes.RAST.CDS.3198

68. ATP GMP phosphotransferase (rxn00239_c0), EC 2.7.4.8
   ADP + GDP -> ATP + H+ + GMP  (cytosol_0)
   Genes: Shewanella_baltica_S30_bc25__testmultiplegenomes.RAST.CDS.4224

69. 2 Deoxyadenosine 5 triphosphate oxydized thioredoxin 2 oxidoreductase (rxn05232_c0), EC 1.17.4.2
   ATP + trdrd -> H2O + dATP + trdox  (cytosol_0)
   Genes: Shewanella_baltica_S30_bc25__testmultiplegenomes.RAST.CDS.2847

70. ATP dADP phosphotransferase (rxn00839_c0), EC 2.7.4.6
   ADP + dATP -> ATP + dADP  (cytosol_0)
   Genes: Shewanella_baltica_S30_bc25__testmultiplegenomes.RAST.CDS.2424

71. Inosine 5'-triphosphate pyrophosphohydrolase (rxn00514_c0), EC 3.6.1.-, 3.6.1.19, 3.6.1.8
   H2O + ITP -> PPi + 2 H+ + IMP  (cytosol_0)
   Genes: Shewanella_baltica_S30_bc25__testmultiplegenomes.RAST.CDS.3198

72. ATP IDP phosphotransferase (rxn00515_c0), EC 2.7.4.6
   ATP + IDP <-> ADP + ITP  (cytosol_0)
   Genes: Shewanella_baltica_S30_bc25__testmultiplegenomes.RAST.CDS.2424

73. ITP phosphohydrolase (rxn00513_c0), EC 3.6.1.-, 3.6.1.15, 3.6.1.5
   H2O + ITP -> Phosphate + H+ + IDP  (cytosol_0)
   Genes: Shewanella_baltica_S30_bc25__testmultiplegenomes.RAST.CDS.838